One subsystem of 469618.10 (emmamglass/PATHGENN), a genome-scale metabolic model of Fusobacterium varium ATCC 27725: 6 reactions and 22 genes.
The model file names no subsystems; reactions are grouped by the subsystem or pathway that their identifiers have in BiGG, VMH, KEGG or MetaCyc, so a group may be only a fragment of its pathway.
Gene identifiers with a prefix, such as mas:Mahau_2741, appear to be sequence matches in KEGG and can belong to other species.

reaction | equation | compartment | EC | gene rule | PMID
myo-Inositol:NAD+ 2-oxidoreductase | L-Inositol + NAD <=> 2-Inosose + NADH + H+ | cytosol | 1.1.1.18 | mas:Mahau_2741 | -
Dttp:Alpha-D-Glucose-1-Phosphate Thymidylyltransferase | TTP + Glucose-1-phosphate <=> dTDPglucose + PPi | cytosol | 2.7.7.24 | brm:Bmur_2033 or fva:FV113G1_07710 or fva:FV113G1_09670 | -
Dtdp-Glucose 4,6-Dehydratase | dTDPglucose => H2O + dTDP-4-oxo-6-deoxy-D-glucose | cytosol | 4.2.1.46 | fva:FV113G1_07490 or fne:FSDG_00159 | -
dTDP-4-dehydro-6-deoxy-D-glucose 3,5-epimerase | dTDP-4-oxo-6-deoxy-D-glucose <=> dTDP-4-oxo-L-rhamnose | cytosol | 5.1.3.13 | fva:FV113G1_09680 | -
Dtdp-4-Dehydrorhamnose Reductase | dTDP-4-oxo-L-rhamnose + NADPH + H+ <=> dTDP-rhamnose + NADP | cytosol | 1.1.1.133 | str:Sterm_2402 or fnu:FN1685 | -
Hexokinase | ATP + D-Glucose <=> D-glucose-6-phosphate + ADP + H+ | cytosol | 2.7.1.1, 2.7.1.2 | fva:FV113G1_33290 or masw:AM586_23275 or bmj:BMULJ_00800 or myl:C3E77_01360 or pto:PTO1216 or prd:F7984_12310 or vil:CFK37_10350 or brh:RBRH_01407 or ful:C4N20_05235 or bhp:BHAMNSH16_02180 or ful:C4N20_09075 or bpw:WESB_1395 or mum:FCL38_14945 | -

Genes: mas:Mahau_2741, brm:Bmur_2033, fva:FV113G1_07710, fva:FV113G1_09670, fva:FV113G1_07490, fne:FSDG_00159, fva:FV113G1_33290, masw:AM586_23275, bmj:BMULJ_00800, myl:C3E77_01360, pto:PTO1216, prd:F7984_12310, vil:CFK37_10350, brh:RBRH_01407, ful:C4N20_05235, bhp:BHAMNSH16_02180, ful:C4N20_09075, bpw:WESB_1395, mum:FCL38_14945, str:Sterm_2402, fnu:FN1685, fva:FV113G1_09680

Subsystem: Streptomycin biosynthesis